A KEGG organism pathway
Organism: Bordetella bronchialis (Prokaryotes > Bacteria > Betaproteobacteria > Bordetella)
Genes are placed on KEGG's reference pathway by orthology. The organism may not use every step.

## Reaction sequence 1
Step 1: D-Fructose 6-phosphate => D-Glucosamine 6-phosphate. L-Glutamine + D-Fructose 6-phosphate <=> L-Glutamate + D-Glucosamine 6-phosphate (R00768, EC 2.6.1.16). Catalysed by glutamine---fructose-6-phosphate transaminase (isomerizing): BAU06_01090.
Step 2: D-Glucosamine 6-phosphate => alpha-D-Glucosamine 1-phosphate. alpha-D-Glucosamine 1-phosphate <=> D-Glucosamine 6-phosphate (R02060, EC 5.4.2.10). Catalysed by phosphoglucosamine mutase: BAU06_06250.
Step 3: alpha-D-Glucosamine 1-phosphate => N-Acetyl-alpha-D-glucosamine 1-phosphate. Acetyl-CoA + alpha-D-Glucosamine 1-phosphate <=> CoA + N-Acetyl-alpha-D-glucosamine 1-phosphate (R05332, EC 2.3.1.157). Catalysed by bifunctional UDP-N-acetylglucosamine pyrophosphorylase / glucosamine-1-phosphate N-acetyltransferase: BAU06_01065.
Step 4: N-Acetyl-alpha-D-glucosamine 1-phosphate => UDP-N-acetyl-alpha-D-glucosamine. UTP + N-Acetyl-alpha-D-glucosamine 1-phosphate <=> Diphosphate + UDP-N-acetyl-alpha-D-glucosamine (R00416, EC 2.7.7.23). Catalysed by bifunctional UDP-N-acetylglucosamine pyrophosphorylase / glucosamine-1-phosphate N-acetyltransferase: BAU06_01065.
Step 5: UDP-N-acetyl-alpha-D-glucosamine => UDP-N-acetyl-3-(1-carboxyvinyl)-D-glucosamine. Phosphoenolpyruvate + UDP-N-acetyl-alpha-D-glucosamine <=> UDP-N-acetyl-3-(1-carboxyvinyl)-D-glucosamine + Orthophosphate (R00660, EC 2.5.1.7). Catalysed by UDP-N-acetylglucosamine 1-carboxyvinyltransferase: BAU06_00865, BAU06_03990.
Step 6: UDP-N-acetyl-3-(1-carboxyvinyl)-D-glucosamine => UDP-N-acetylmuramate. UDP-N-acetylmuramate + NAD+ <=> UDP-N-acetyl-3-(1-carboxyvinyl)-D-glucosamine + NADH + H+ (R03191, EC 1.3.1.98). Catalysed by UDP-N-acetylmuramate dehydrogenase: BAU06_05855. Alternatively: UDP-N-acetylmuramate + NADP+ <=> UDP-N-acetyl-3-(1-carboxyvinyl)-D-glucosamine + NADPH + H+ (R03192, EC 1.3.1.98). Catalysed by UDP-N-acetylmuramate dehydrogenase: BAU06_05855.

## Reaction sequence 2
Step 1: Sedoheptulose 7-phosphate <=> D-glycero-beta-D-manno-Heptose 7-phosphate (R05645, EC 5.3.1.28). Catalysed by D-sedoheptulose 7-phosphate isomerase: BAU06_01585.
Step 2: D-glycero-beta-D-manno-Heptose 7-phosphate => D-glycero-beta-D-manno-Heptose 1,7-bisphosphate. ATP + D-glycero-beta-D-manno-Heptose 7-phosphate <=> ADP + D-glycero-beta-D-manno-Heptose 1,7-bisphosphate (R05646, EC 2.7.1.167). Catalysed by D-glycero-beta-D-manno-heptose-7-phosphate kinase: BAU06_17890.
Step 3: D-glycero-beta-D-manno-Heptose 1,7-bisphosphate => D-glycero-beta-D-manno-Heptose 1-phosphate. D-glycero-beta-D-manno-Heptose 1,7-bisphosphate + H2O <=> D-glycero-beta-D-manno-Heptose 1-phosphate + Orthophosphate (R05647, EC 3.1.3.82). Catalysed by D-glycero-D-manno-heptose 1,7-bisphosphate phosphatase: BAU06_06020, BAU06_20970.
Step 4: D-glycero-beta-D-manno-Heptose 1-phosphate => ADP-D-glycero-beta-D-manno-heptose. ATP + D-glycero-beta-D-manno-Heptose 1-phosphate <=> Diphosphate + ADP-D-glycero-beta-D-manno-heptose (R05644, EC 2.7.7.70). Catalysed by D-glycero-beta-D-manno-heptose 1-phosphate adenylyltransferase: BAU06_23410.
Step 5: ADP-D-glycero-beta-D-manno-heptose <=> ADP-L-glycero-beta-D-manno-heptose (R05176, EC 5.1.3.20). Catalysed by ADP-L-glycero-D-manno-heptose 6-epimerase: BAU06_17885.

## Reaction sequence 3
Step 1: D-Ribulose 5-phosphate => D-Arabinose 5-phosphate. D-Arabinose 5-phosphate <=> D-Ribulose 5-phosphate (R01530, EC 5.3.1.13). Catalysed by arabinose-5-phosphate isomerase: BAU06_01660.
Step 2: D-Arabinose 5-phosphate => 3-Deoxy-D-manno-octulosonate 8-phosphate. 3-Deoxy-D-manno-octulosonate 8-phosphate + Orthophosphate <=> Phosphoenolpyruvate + D-Arabinose 5-phosphate + H2O (R03254, EC 2.5.1.55). Catalysed by 2-dehydro-3-deoxyphosphooctonate aldolase (KDO 8-P synthase): BAU06_07220.
Step 3: 3-Deoxy-D-manno-octulosonate 8-phosphate => 3-Deoxy-D-manno-octulosonate. 3-Deoxy-D-manno-octulosonate 8-phosphate + H2O <=> 3-Deoxy-D-manno-octulosonate + Orthophosphate (R03350, EC 3.1.3.45). Catalysed by 3-deoxy-D-manno-octulosonate 8-phosphate phosphatase (KDO 8-P phosphatase): BAU06_01655.
Step 4: 3-Deoxy-D-manno-octulosonate => CMP-3-deoxy-D-manno-octulosonate. CTP + 3-Deoxy-D-manno-octulosonate <=> Diphosphate + CMP-3-deoxy-D-manno-octulosonate (R03351, EC 2.7.7.38). Catalysed by 3-deoxy-manno-octulosonate cytidylyltransferase (CMP-KDO synthetase): BAU06_16385.

## Reaction sequence 4
Step 1: D-Glucose 1-phosphate => dTDP-glucose. dTTP + D-Glucose 1-phosphate <=> Diphosphate + dTDP-glucose (R02328, EC 2.7.7.24). Catalysed by glucose-1-phosphate thymidylyltransferase: BAU06_24845.
Step 2: dTDP-glucose => dTDP-4-oxo-6-deoxy-D-glucose. dTDP-glucose <=> dTDP-4-oxo-6-deoxy-D-glucose + H2O (R06513, EC 4.2.1.46). Catalysed by dTDP-glucose 4,6-dehydratase: BAU06_24855.
Step 3: dTDP-4-oxo-6-deoxy-D-glucose <=> dTDP-4-dehydro-beta-L-rhamnose (R06514, EC 5.1.3.13). Catalysed by dTDP-4-dehydrorhamnose 3,5-epimerase: BAU06_24780.
Step 4: dTDP-4-dehydro-beta-L-rhamnose => dTDP-L-rhamnose. dTDP-L-rhamnose + NADP+ <=> dTDP-4-dehydro-beta-L-rhamnose + NADPH + H+ (R02777, EC 1.1.1.133). Catalysed by dTDP-4-dehydrorhamnose reductase: BAU06_24850.

## Reaction sequence 5
Step 1: UDP-N-acetyl-alpha-D-glucosamine => UDP-N-acetyl-2-amino-2-deoxy-D-glucuronate. UDP-N-acetyl-alpha-D-glucosamine + 2 NAD+ + H2O <=> UDP-N-acetyl-2-amino-2-deoxy-D-glucuronate + 2 NADH + 2 H+ (R00421, EC 1.1.1.136). Catalysed by UDP-N-acetyl-D-glucosamine/UDP-N-acetyl-D-galactosamine dehydrogenase: BAU06_02570, BAU06_19990.
Step 2: UDP-N-acetyl-2-amino-2-deoxy-D-glucuronate <=> UDP-N-acetyl-D-galactosaminuronic acid (R08706, EC 5.1.3.45). Catalysed by UDP-N-acetylglucosamine/UDP-N-acetyl-alpha-D-glucosaminouronate 4-epimerase: BAU06_02575, BAU06_19950.
Step 3: From the substrate of step 1: UDP-N-acetyl-alpha-D-glucosamine <=> UDP-N-acetyl-D-galactosamine (R00418, EC 5.1.3.7). Catalysed by UDP-N-acetylglucosamine/UDP-N-acetyl-alpha-D-glucosaminouronate 4-epimerase: BAU06_02575, BAU06_19950.
Step 4: UDP-N-acetyl-D-galactosamine => UDP-N-acetyl-D-galactosaminuronic acid. UDP-N-acetyl-D-galactosamine + 2 NAD+ + H2O <=> UDP-N-acetyl-D-galactosaminuronic acid + 2 NADH + 2 H+ (R06894, EC 1.1.1.-). Catalysed by UDP-N-acetyl-D-glucosamine/UDP-N-acetyl-D-galactosamine dehydrogenase: BAU06_02570, BAU06_19990.

## Reaction sequence 6
Step 1: 1,6-Anhydro-N-acetyl-beta-muramate => N-Acetylmuramic acid 6-phosphate. ATP + 1,6-Anhydro-N-acetyl-beta-muramate + H2O <=> ADP + N-Acetylmuramic acid 6-phosphate (R12755, EC 2.7.1.170). Catalysed by anhydro-N-acetylmuramic acid kinase: BAU06_22495.
Step 2: N-Acetylmuramic acid 6-phosphate => N-Acetylmuramate. N-Acetylmuramic acid 6-phosphate + H2O <=> N-Acetylmuramate + Orthophosphate (R11785, EC 3.1.3.105). Catalysed by N-acetyl-D-muramate 6-phosphate phosphatase: BAU06_17960.
Step 3: N-Acetylmuramate => N-Acetylmuramic acid alpha-1-phosphate. N-Acetylmuramate + ATP <=> N-Acetylmuramic acid alpha-1-phosphate + ADP (R11024, EC 2.7.1.221). Catalysed by N-acetylmuramate 1-kinase: BAU06_05950.
Step 4: N-Acetylmuramic acid alpha-1-phosphate => UDP-N-acetylmuramate. N-Acetylmuramic acid alpha-1-phosphate + UTP <=> UDP-N-acetylmuramate + Diphosphate (R11025, EC 2.7.7.99). Catalysed by N-acetyl-alpha-D-muramate 1-phosphate uridylyltransferase: BAU06_05945.

## Reaction sequence 7
Step 1: alpha-D-Glucose => alpha-D-Glucose 6-phosphate. Polyphosphate + alpha-D-Glucose <=> Polyphosphate + alpha-D-Glucose 6-phosphate (R02189, EC 2.7.1.63). Catalysed by polyphosphate glucokinase: BAU06_20830.
Step 2: alpha-D-Glucose 6-phosphate => D-Glucose 1-phosphate. D-Glucose 1-phosphate <=> alpha-D-Glucose 6-phosphate (R00959, EC 5.4.2.2). Catalysed by phosphomannomutase / phosphoglucomutase: BAU06_02580, BAU06_07550.
Step 3: D-Glucose 1-phosphate => UDP-glucose. UTP + D-Glucose 1-phosphate <=> Diphosphate + UDP-glucose (R00289, EC 2.7.7.9). Catalysed by UTP--glucose-1-phosphate uridylyltransferase: BAU06_05525.

## Reaction sequence 8
Step 1: D-Fructose 6-phosphate <=> D-Mannose 6-phosphate. D-Mannose 6-phosphate <=> D-Fructose 6-phosphate (R00772, EC 5.3.1.8). Catalysed by mannose-1-phosphate guanylyltransferase / mannose-6-phosphate isomerase: BAU06_07525.
Step 2: D-Mannose 6-phosphate <=> D-Mannose 1-phosphate (R01818, EC 5.4.2.8). Catalysed by phosphomannomutase / phosphoglucomutase: BAU06_02580, BAU06_07550.
Step 3: D-Mannose 1-phosphate => GDP-mannose. GTP + D-Mannose 1-phosphate <=> Diphosphate + GDP-mannose (R00885, EC 2.7.7.13). Catalysed by mannose-1-phosphate guanylyltransferase / mannose-6-phosphate isomerase: BAU06_07525.

## Reaction sequence 9
Step 1: GDP-mannose => GDP-4-dehydro-6-deoxy-D-mannose. GDP-mannose <=> GDP-4-dehydro-6-deoxy-D-mannose + H2O (R00888, EC 4.2.1.47). Catalysed by GDPmannose 4,6-dehydratase: BAU06_07520.
Step 2: GDP-4-dehydro-6-deoxy-D-mannose => GDP-L-fucose. GDP-L-fucose + NADP+ <=> GDP-4-dehydro-6-deoxy-D-mannose + NADPH + H+ (R05692, EC 1.1.1.271). Catalysed by GDP-L-fucose synthase: BAU06_07515.

## Reaction sequence 10
Step 1: UDP-glucose <=> UDP-alpha-D-galactose (R00291, EC 5.1.3.2). Catalysed by UDP-glucose 4-epimerase: BAU06_07555, BAU06_24765.
Step 2: UDP-alpha-D-galactose <=> UDP-alpha-D-galactofuranose (R00505, EC 5.4.99.9). Catalysed by UDP-galactopyranose mutase: BAU06_12950.

## Reaction sequence 11 (genes listed for only part of it)
Step 1: D-Glucose 1-phosphate => CDP-glucose. CTP + D-Glucose 1-phosphate <=> Diphosphate + CDP-glucose (R00956, EC 2.7.7.33). Catalysed by glucose-1-phosphate cytidylyltransferase: BAU06_24800.
Step 2: CDP-glucose => CDP-4-dehydro-6-deoxy-D-glucose. CDP-glucose <=> CDP-4-dehydro-6-deoxy-D-glucose + H2O (R02426, EC 4.2.1.45). Catalysed by CDP-glucose 4,6-dehydratase: BAU06_24805.
Step 3: CDP-4-dehydro-6-deoxy-D-glucose => CDP-4-dehydro-3,6-dideoxy-D-glucose. CDP-4-dehydro-3,6-dideoxy-D-glucose + NAD+ + H2O <=> CDP-4-dehydro-6-deoxy-D-glucose + NADH + H+ (R03391, EC 1.17.1.1). Catalysed by CDP-4-dehydro-6-deoxyglucose reductase, E3: BAU06_08685, BAU06_23800; CDP-4-dehydro-6-deoxyglucose reductase, E1: BAU06_24810. Alternatively: CDP-4-dehydro-3,6-dideoxy-D-glucose + NADP+ + H2O <=> CDP-4-dehydro-6-deoxy-D-glucose + NADPH + H+ (R03392, EC 1.17.1.1). Catalysed by CDP-4-dehydro-6-deoxyglucose reductase, E3: BAU06_08685, BAU06_23800; CDP-4-dehydro-6-deoxyglucose reductase, E1: BAU06_24810.
Step 4: CDP-4-dehydro-3,6-dideoxy-D-glucose => CDP-3,6-dideoxy-D-glucose. Reaction R04265. No gene is listed for this step.
Step 5: CDP-3,6-dideoxy-D-glucose => CDP-3,6-dideoxy-D-mannose. Reaction R04266. No gene is listed for this step.

## Reaction sequence 12 (genes listed for only part of it)
Step 1: Sedoheptulose 7-phosphate <=> D-glycero-alpha-D-manno-Heptose 7-phosphate (R09769, EC 5.3.1.28). Catalysed by D-sedoheptulose 7-phosphate isomerase: BAU06_01585.
Step 2: D-glycero-alpha-D-manno-Heptose 7-phosphate => D-glycero-alpha-D-manno-Heptose 1,7-bisphosphate. Reaction R09770. No gene is listed for this step.
Step 3: D-glycero-alpha-D-manno-Heptose 1,7-bisphosphate => D-glycero-alpha-D-manno-Heptose 1-phosphate. D-glycero-alpha-D-manno-Heptose 1,7-bisphosphate + H2O <=> D-glycero-alpha-D-manno-Heptose 1-phosphate + Orthophosphate (R09771, EC 3.1.3.83). Catalysed by D-glycero-D-manno-heptose 1,7-bisphosphate phosphatase: BAU06_06020, BAU06_20970.
Step 4: D-glycero-alpha-D-manno-Heptose 1-phosphate => GDP-D-glycero-alpha-D-manno-heptose. Reaction R09772. No gene is listed for this step.

## Reaction sequence 13 (genes listed for only part of it)
Step 1: UDP-glucose => UDP-glucuronate. UDP-glucose + H2O + 2 NAD+ <=> UDP-glucuronate + 2 NADH + 2 H+ (R00286, EC 1.1.1.22). Catalysed by UDPglucose 6-dehydrogenase: BAU06_01075.
Step 2: UDP-glucuronate => UDP-D-xylose. UDP-glucuronate <=> UDP-D-xylose + CO2 (R01384, EC 4.1.1.35). Catalysed by UDP-glucuronate decarboxylase: BAU06_21000.
Step 3: UDP-D-xylose <=> UDP-L-arabinose. Reaction R01473. No gene is listed for this step.

## Further reactions
  UDP-2-acetamido-3-amino-2,3-dideoxy-alpha-D-glucuronate => UDP-2,3-diacetamido-2,3-dideoxy-alpha-D-glucuronate. Acetyl-CoA + UDP-2-acetamido-3-amino-2,3-dideoxy-alpha-D-glucuronate <=> CoA + UDP-2,3-diacetamido-2,3-dideoxy-alpha-D-glucuronate (R10100, EC 2.3.1.201). Catalysed by UDP-2-acetamido-3-amino-2,3-dideoxy-glucuronate N-acetyltransferase: BAU06_24790.
  dTDP-4-oxo-6-deoxy-D-glucose => dTDP-4-amino-4,6-dideoxy-D-galactose. dTDP-4-amino-4,6-dideoxy-D-galactose + 2-Oxoglutarate <=> dTDP-4-oxo-6-deoxy-D-glucose + L-Glutamate (R04438, EC 2.6.1.59). Catalysed by dTDP-4-amino-4,6-dideoxygalactose transaminase: BAU06_11215.
  alpha-D-Glucose 6-phosphate <=> D-Fructose 6-phosphate (R13199, EC 5.3.1.9). Catalysed by transaldolase / glucose-6-phosphate isomerase: BAU06_20840.
  UDP-L-arabinose <=> UDP-L-arabinofuranose (R09009, EC 5.4.99.9). Catalysed by UDP-galactopyranose mutase: BAU06_12950.
  N-Acetyl-D-glucosamine => N-Acetyl-alpha-D-glucosamine 1-phosphate. N-Acetyl-D-glucosamine + ATP <=> N-Acetyl-alpha-D-glucosamine 1-phosphate + ADP (R08968, EC 2.7.1.162, 2.7.1.-). Catalysed by N-acetylmuramate 1-kinase: BAU06_05950.

This pathway is Biosynthesis of nucleotide sugars - Bordetella bronchialis.
KEGG pathway bbro01250
Class: Pathway map

## Modules complete in this genome
  CMP-KDO biosynthesis, ribulose-5P => CMP-KDO (M00063)
  ADP-LDmanHep biosynthesis, sedoheptulose-7P => ADP-LDmanHep (M00064)
  UDP-Glc biosynthesis, Glc => UDP-Glc (M00549)
  dTDP-L-Rha biosynthesis, Glc-1P => dTDP-L-Rha (M00793)
  UDP-GlcNAc biosynthesis, prokaryotes, Fru-6P => UDP-GlcNAc (M00909)
  UDP-MurNAc biosynthesis, Fru-6P => UDP-MurNAc (M00995)
  GDP-L-Fuc biosynthesis, GDP-Man => GDP-L-Fuc (M01016)
  UDP-GalNAcA biosynthesis, UDP-GlcNAc => UDP-GalNAcA (M01036)
  UDP-MurNAc biosynthesis, anhMurNAc => UDP-MurNAc (M00996)
  UDP-Galf biosynthesis, UDP-Glc => UDP-Galf (M01004)
  GDP-Man biosynthesis, Fru-6P => GDP-Man (M01000)
